One subsystem of HMR_ecModel (SysBioChalmers/EnzymeConstrained_humanModels), a genome-scale metabolic model of an organism or community that the file does not name: 23767 reactions (part 81 of 108).
The model file names no subsystems; reactions are grouped by the subsystem or pathway that their identifiers have in BiGG, VMH, KEGG or MetaCyc, so a group may be only a fragment of its pathway.

reaction | equation | compartment | EC | gene rule | PMID
(No71) | 5.05051e-06 prot_O75716 [extracellular] + pmet_HMR_9579 [cytosol] -> ADP [cytosol] + O-phosphoprotamine [cytosol] | several | - | - | -
(No72) | 1.73611 prot_Q96RG2 [extracellular] + pmet_HMR_9579 [cytosol] -> ADP [cytosol] + O-phosphoprotamine [cytosol] | several | - | - | -
(No73) | 1.73611 prot_Q2M2I8 [extracellular] + pmet_HMR_9579 [cytosol] -> ADP [cytosol] + O-phosphoprotamine [cytosol] | several | - | - | -
(No74) | 1.73611 prot_Q9P0L2 [extracellular] + pmet_HMR_9579 [cytosol] -> ADP [cytosol] + O-phosphoprotamine [cytosol] | several | - | - | -
(No75) | 1.73611 prot_Q9Y243 [extracellular] + pmet_HMR_9579 [cytosol] -> ADP [cytosol] + O-phosphoprotamine [cytosol] | several | - | - | -
(No76) | 1.73611 prot_P51955 [extracellular] + pmet_HMR_9579 [cytosol] -> ADP [cytosol] + O-phosphoprotamine [cytosol] | several | - | - | -
(No77) | 1.73611 prot_Q15418 [extracellular] + pmet_HMR_9579 [cytosol] -> ADP [cytosol] + O-phosphoprotamine [cytosol] | several | - | - | -
(No78) | 1.73611 prot_O00141 [extracellular] + pmet_HMR_9579 [cytosol] -> ADP [cytosol] + O-phosphoprotamine [cytosol] | several | - | - | -
(No79) | 1.73611 prot_Q9BX84 [extracellular] + pmet_HMR_9579 [cytosol] -> ADP [cytosol] + O-phosphoprotamine [cytosol] | several | - | - | -
(No80) | 1.73611 prot_Q9HC98 [extracellular] + pmet_HMR_9579 [cytosol] -> ADP [cytosol] + O-phosphoprotamine [cytosol] | several | - | - | -
(No81) | 1.73611 prot_Q8TD19 [extracellular] + pmet_HMR_9579 [cytosol] -> ADP [cytosol] + O-phosphoprotamine [cytosol] | several | - | - | -
(No82) | 1.73611 prot_Q96GX5 [extracellular] + pmet_HMR_9579 [cytosol] -> ADP [cytosol] + O-phosphoprotamine [cytosol] | several | - | - | -
(No83) | 1.73611 prot_O14578 [extracellular] + pmet_HMR_9579 [cytosol] -> ADP [cytosol] + O-phosphoprotamine [cytosol] | several | - | - | -
(No84) | 1.73611 prot_Q9BRS2 [extracellular] + pmet_HMR_9579 [cytosol] -> ADP [cytosol] + O-phosphoprotamine [cytosol] | several | - | - | -
(No85) | 2.13675e-06 prot_P35269 [extracellular] + pmet_HMR_9579 [cytosol] -> ADP [cytosol] + O-phosphoprotamine [cytosol] | several | - | - | -
(No86) | 1.73611 prot_Q8TDR2 [extracellular] + pmet_HMR_9579 [cytosol] -> ADP [cytosol] + O-phosphoprotamine [cytosol] | several | - | - | -
(No87) | 1.73611 prot_Q96J92 [extracellular] + pmet_HMR_9579 [cytosol] -> ADP [cytosol] + O-phosphoprotamine [cytosol] | several | - | - | -
(No88) | 1.73611 prot_Q99640 [extracellular] + pmet_HMR_9579 [cytosol] -> ADP [cytosol] + O-phosphoprotamine [cytosol] | several | - | - | -
(No89) | 1.73611 prot_Q9P2K8 [extracellular] + pmet_HMR_9579 [cytosol] -> ADP [cytosol] + O-phosphoprotamine [cytosol] | several | - | - | -
(No90) | 1.73611 prot_Q9Y572 [extracellular] + pmet_HMR_9579 [cytosol] -> ADP [cytosol] + O-phosphoprotamine [cytosol] | several | - | - | -
(No91) | 2.13675e-06 prot_P14314 [extracellular] + pmet_HMR_9579 [cytosol] -> ADP [cytosol] + O-phosphoprotamine [cytosol] | several | - | - | -
(No92) | 1.73611 prot_Q9BYT3 [extracellular] + pmet_HMR_9579 [cytosol] -> ADP [cytosol] + O-phosphoprotamine [cytosol] | several | - | - | -
(No93) | 1.73611 prot_O96013 [extracellular] + pmet_HMR_9579 [cytosol] -> ADP [cytosol] + O-phosphoprotamine [cytosol] | several | - | - | -
(No94) | 1.73611 prot_O95835 [extracellular] + pmet_HMR_9579 [cytosol] -> ADP [cytosol] + O-phosphoprotamine [cytosol] | several | - | - | -
(No95) | 1.73611 prot_P04049 [extracellular] + pmet_HMR_9579 [cytosol] -> ADP [cytosol] + O-phosphoprotamine [cytosol] | several | - | - | -
(No96) | 5.29101e-05 prot_Q6XUX3 [extracellular] + pmet_HMR_9579 [cytosol] -> ADP [cytosol] + O-phosphoprotamine [cytosol] | several | - | - | -
(No97) | 1.73611 prot_O15075 [extracellular] + pmet_HMR_9579 [cytosol] -> ADP [cytosol] + O-phosphoprotamine [cytosol] | several | - | - | -
(No98) | 1.73611 prot_P78368 [extracellular] + pmet_HMR_9579 [cytosol] -> ADP [cytosol] + O-phosphoprotamine [cytosol] | several | - | - | -
(No99) | 2.13675e-06 prot_O43187 [extracellular] + pmet_HMR_9579 [cytosol] -> ADP [cytosol] + O-phosphoprotamine [cytosol] | several | - | - | -
(No100) | 1.73611 prot_O75116 [extracellular] + pmet_HMR_9579 [cytosol] -> ADP [cytosol] + O-phosphoprotamine [cytosol] | several | - | - | -
(No101) | 1.73611 prot_Q76MJ5 [extracellular] + pmet_HMR_9579 [cytosol] -> ADP [cytosol] + O-phosphoprotamine [cytosol] | several | - | - | -
(No102) | 1.73611 prot_Q9P289 [extracellular] + pmet_HMR_9579 [cytosol] -> ADP [cytosol] + O-phosphoprotamine [cytosol] | several | - | - | -
(No103) | 1.73611 prot_Q9H2K8 [extracellular] + pmet_HMR_9579 [cytosol] -> ADP [cytosol] + O-phosphoprotamine [cytosol] | several | - | - | -
(No104) | 1.73611 prot_P78362 [extracellular] + pmet_HMR_9579 [cytosol] -> ADP [cytosol] + O-phosphoprotamine [cytosol] | several | - | - | -
(No105) | 1.73611 prot_P51956 [extracellular] + pmet_HMR_9579 [cytosol] -> ADP [cytosol] + O-phosphoprotamine [cytosol] | several | - | - | -
(No106) | 1.73611 prot_Q96S38 [extracellular] + pmet_HMR_9579 [cytosol] -> ADP [cytosol] + O-phosphoprotamine [cytosol] | several | - | - | -
(No107) | 2.13675e-06 prot_O43172 [extracellular] + pmet_HMR_9579 [cytosol] -> ADP [cytosol] + O-phosphoprotamine [cytosol] | several | - | - | -
(No108) | 1.73611 prot_P11309 [extracellular] + pmet_HMR_9579 [cytosol] -> ADP [cytosol] + O-phosphoprotamine [cytosol] | several | - | - | -
(No109) | 1.73611 prot_Q13546 [extracellular] + pmet_HMR_9579 [cytosol] -> ADP [cytosol] + O-phosphoprotamine [cytosol] | several | - | - | -
(No110) | 1.73611 prot_Q96PY6 [extracellular] + pmet_HMR_9579 [cytosol] -> ADP [cytosol] + O-phosphoprotamine [cytosol] | several | - | - | -
(No111) | 1.73611 prot_Q9NQU5 [extracellular] + pmet_HMR_9579 [cytosol] -> ADP [cytosol] + O-phosphoprotamine [cytosol] | several | - | - | -
(No112) | 1.73611 prot_Q9NSY1 [extracellular] + pmet_HMR_9579 [cytosol] -> ADP [cytosol] + O-phosphoprotamine [cytosol] | several | - | - | -
(No113) | 1.73611 prot_Q6SA08 [extracellular] + pmet_HMR_9579 [cytosol] -> ADP [cytosol] + O-phosphoprotamine [cytosol] | several | - | - | -
(No114) | 1.73611 prot_Q6PHR2 [extracellular] + pmet_HMR_9579 [cytosol] -> ADP [cytosol] + O-phosphoprotamine [cytosol] | several | - | - | -
(No115) | 1.73611 prot_O15530 [extracellular] + pmet_HMR_9579 [cytosol] -> ADP [cytosol] + O-phosphoprotamine [cytosol] | several | - | - | -
(No116) | 1.73611 prot_Q8N4C8 [extracellular] + pmet_HMR_9579 [cytosol] -> ADP [cytosol] + O-phosphoprotamine [cytosol] | several | - | - | -
(No117) | 1.73611 prot_P48730 [extracellular] + pmet_HMR_9579 [cytosol] -> ADP [cytosol] + O-phosphoprotamine [cytosol] | several | - | - | -
(No118) | 1.73611 prot_P57058 [extracellular] + pmet_HMR_9579 [cytosol] -> ADP [cytosol] + O-phosphoprotamine [cytosol] | several | - | - | -
(No119) | 1.73611 prot_P31749 [extracellular] + pmet_HMR_9579 [cytosol] -> ADP [cytosol] + O-phosphoprotamine [cytosol] | several | - | - | -
(No120) | 0.00106838 prot_Q5TCX8 [extracellular] + pmet_HMR_9579 [cytosol] -> ADP [cytosol] + O-phosphoprotamine [cytosol] | several | - | - | -
(No121) | 1.73611 prot_Q5VT25 [extracellular] + pmet_HMR_9579 [cytosol] -> ADP [cytosol] + O-phosphoprotamine [cytosol] | several | - | - | -
(No122) | 1.73611 prot_Q86YV6 [extracellular] + pmet_HMR_9579 [cytosol] -> ADP [cytosol] + O-phosphoprotamine [cytosol] | several | - | - | -
(No123) | 1.73611 prot_Q86UE8 [extracellular] + pmet_HMR_9579 [cytosol] -> ADP [cytosol] + O-phosphoprotamine [cytosol] | several | - | - | -
(No124) | 1.73611 prot_O14936 [extracellular] + pmet_HMR_9579 [cytosol] -> ADP [cytosol] + O-phosphoprotamine [cytosol] | several | - | - | -
(No125) | 1.73611 prot_P21675 [extracellular] + pmet_HMR_9579 [cytosol] -> ADP [cytosol] + O-phosphoprotamine [cytosol] | several | - | - | -
(No126) | 1.73611 prot_Q96QS6 [extracellular] + pmet_HMR_9579 [cytosol] -> ADP [cytosol] + O-phosphoprotamine [cytosol] | several | - | - | -
(No127) | 1.73611 prot_Q16512 [extracellular] + pmet_HMR_9579 [cytosol] -> ADP [cytosol] + O-phosphoprotamine [cytosol] | several | - | - | -
(No128) | 1.73611 prot_Q13315 [extracellular] + pmet_HMR_9579 [cytosol] -> ADP [cytosol] + O-phosphoprotamine [cytosol] | several | - | - | -
(No129) | 1.73611 prot_O14757 [extracellular] + pmet_HMR_9579 [cytosol] -> ADP [cytosol] + O-phosphoprotamine [cytosol] | several | - | - | -
(No130) | 1.73611 prot_Q9UL54 [extracellular] + pmet_HMR_9579 [cytosol] -> ADP [cytosol] + O-phosphoprotamine [cytosol] | several | - | - | -
(No131) | 1.73611 prot_Q9NRM7 [extracellular] + pmet_HMR_9579 [cytosol] -> ADP [cytosol] + O-phosphoprotamine [cytosol] | several | - | - | -
(No132) | 1.73611 prot_Q9Y6M4 [extracellular] + pmet_HMR_9579 [cytosol] -> ADP [cytosol] + O-phosphoprotamine [cytosol] | several | - | - | -
(No133) | 1.73611 prot_Q8TDX7 [extracellular] + pmet_HMR_9579 [cytosol] -> ADP [cytosol] + O-phosphoprotamine [cytosol] | several | - | - | -
(No134) | 1.73611 prot_Q8TAS1 [extracellular] + pmet_HMR_9579 [cytosol] -> ADP [cytosol] + O-phosphoprotamine [cytosol] | several | - | - | -
(No135) | 1.73611 prot_Q9NY57 [extracellular] + pmet_HMR_9579 [cytosol] -> ADP [cytosol] + O-phosphoprotamine [cytosol] | several | - | - | -
(No136) | 1.73611 prot_Q38SD2 [extracellular] + pmet_HMR_9579 [cytosol] -> ADP [cytosol] + O-phosphoprotamine [cytosol] | several | - | - | -
(No137) | 1.73611 prot_Q9UKE5 [extracellular] + pmet_HMR_9579 [cytosol] -> ADP [cytosol] + O-phosphoprotamine [cytosol] | several | - | - | -
(No138) | 1.73611 prot_Q8WZ42 [extracellular] + pmet_HMR_9579 [cytosol] -> ADP [cytosol] + O-phosphoprotamine [cytosol] | several | - | - | -
(No139) | 1.73611 prot_O60566 [extracellular] + pmet_HMR_9579 [cytosol] -> ADP [cytosol] + O-phosphoprotamine [cytosol] | several | - | - | -
(No140) | 1.73611 prot_Q96Q15 [extracellular] + pmet_HMR_9579 [cytosol] -> ADP [cytosol] + O-phosphoprotamine [cytosol] | several | - | - | -
(No141) | 1.73611 prot_P15056 [extracellular] + pmet_HMR_9579 [cytosol] -> ADP [cytosol] + O-phosphoprotamine [cytosol] | several | - | - | -
(No142) | 1.73611 prot_Q9BXM7 [extracellular] + pmet_HMR_9579 [cytosol] -> ADP [cytosol] + O-phosphoprotamine [cytosol] | several | - | - | -
(No143) | 1.73611 prot_P11801 [extracellular] + pmet_HMR_9579 [cytosol] -> ADP [cytosol] + O-phosphoprotamine [cytosol] | several | - | - | -
(No144) | 1.73611 prot_O60229 [extracellular] + pmet_HMR_9579 [cytosol] -> ADP [cytosol] + O-phosphoprotamine [cytosol] | several | - | - | -
(No145) | 1.73611 prot_Q8TDC3 [extracellular] + pmet_HMR_9579 [cytosol] -> ADP [cytosol] + O-phosphoprotamine [cytosol] | several | - | - | -
(No146) | 1.73611 prot_Q7L7X3 [extracellular] + pmet_HMR_9579 [cytosol] -> ADP [cytosol] + O-phosphoprotamine [cytosol] | several | - | - | -
(No147) | 1.73611 prot_Q9Y2K2 [extracellular] + pmet_HMR_9579 [cytosol] -> ADP [cytosol] + O-phosphoprotamine [cytosol] | several | - | - | -
(No148) | 1.73611 prot_O75676 [extracellular] + pmet_HMR_9579 [cytosol] -> ADP [cytosol] + O-phosphoprotamine [cytosol] | several | - | - | -
(No149) | 1.73611 prot_Q96PN8 [extracellular] + pmet_HMR_9579 [cytosol] -> ADP [cytosol] + O-phosphoprotamine [cytosol] | several | - | - | -
(No150) | 1.73611 prot_P49137 [extracellular] + pmet_HMR_9579 [cytosol] -> ADP [cytosol] + O-phosphoprotamine [cytosol] | several | - | - | -
(No151) | 1.73611 prot_Q86Z02 [extracellular] + pmet_HMR_9579 [cytosol] -> ADP [cytosol] + O-phosphoprotamine [cytosol] | several | - | - | -
(No152) | 1.73611 prot_Q9NRP7 [extracellular] + pmet_HMR_9579 [cytosol] -> ADP [cytosol] + O-phosphoprotamine [cytosol] | several | - | - | -
(No153) | 1.73611 prot_Q9H093 [extracellular] + pmet_HMR_9579 [cytosol] -> ADP [cytosol] + O-phosphoprotamine [cytosol] | several | - | - | -
(No154) | 1.73611 prot_Q9NRH2 [extracellular] + pmet_HMR_9579 [cytosol] -> ADP [cytosol] + O-phosphoprotamine [cytosol] | several | - | - | -
(No155) | 1.73611 prot_Q9UEE5 [extracellular] + pmet_HMR_9579 [cytosol] -> ADP [cytosol] + O-phosphoprotamine [cytosol] | several | - | - | -
(No156) | 1.73611 prot_Q9Y3S1 [extracellular] + pmet_HMR_9579 [cytosol] -> ADP [cytosol] + O-phosphoprotamine [cytosol] | several | - | - | -
(No157) | 5.05051e-06 prot_Q14680 [extracellular] + pmet_HMR_9579 [cytosol] -> ADP [cytosol] + O-phosphoprotamine [cytosol] | several | - | - | -
(No158) | 1.73611 prot_Q86UX6 [extracellular] + pmet_HMR_9579 [cytosol] -> ADP [cytosol] + O-phosphoprotamine [cytosol] | several | - | - | -
(No159) | 1.73611 prot_Q13418 [extracellular] + pmet_HMR_9579 [cytosol] -> ADP [cytosol] + O-phosphoprotamine [cytosol] | several | - | - | -
(No160) | 5.05051e-06 prot_P30291 [extracellular] + pmet_HMR_9579 [cytosol] -> ADP [cytosol] + O-phosphoprotamine [cytosol] | several | - | - | -
(No161) | 1.73611 prot_O43293 [extracellular] + pmet_HMR_9579 [cytosol] -> ADP [cytosol] + O-phosphoprotamine [cytosol] | several | - | - | -
(No162) | 1.73611 prot_Q96C45 [extracellular] + pmet_HMR_9579 [cytosol] -> ADP [cytosol] + O-phosphoprotamine [cytosol] | several | - | - | -
(No163) | 1.73611 prot_Q12851 [extracellular] + pmet_HMR_9579 [cytosol] -> ADP [cytosol] + O-phosphoprotamine [cytosol] | several | - | - | -
(No164) | 2.13675e-06 prot_Q8NB16 [extracellular] + pmet_HMR_9579 [cytosol] -> ADP [cytosol] + O-phosphoprotamine [cytosol] | several | - | - | -
(No165) | 1.73611 prot_Q9HCP0 [extracellular] + pmet_HMR_9579 [cytosol] -> ADP [cytosol] + O-phosphoprotamine [cytosol] | several | - | - | -
(No166) | 1.73611 prot_Q8WU08 [extracellular] + pmet_HMR_9579 [cytosol] -> ADP [cytosol] + O-phosphoprotamine [cytosol] | several | - | - | -
(No167) | 1.73611 prot_O43683 [extracellular] + pmet_HMR_9579 [cytosol] -> ADP [cytosol] + O-phosphoprotamine [cytosol] | several | - | - | -
(No168) | 1.73611 prot_Q9H0K1 [extracellular] + pmet_HMR_9579 [cytosol] -> ADP [cytosol] + O-phosphoprotamine [cytosol] | several | - | - | -
(No169) | 1.73611 prot_Q8N568 [extracellular] + pmet_HMR_9579 [cytosol] -> ADP [cytosol] + O-phosphoprotamine [cytosol] | several | - | - | -
(No170) | 1.73611 prot_Q6DT37 [extracellular] + pmet_HMR_9579 [cytosol] -> ADP [cytosol] + O-phosphoprotamine [cytosol] | several | - | - | -
(No171) | 1.73611 prot_Q9NZJ5 [extracellular] + pmet_HMR_9579 [cytosol] -> ADP [cytosol] + O-phosphoprotamine [cytosol] | several | - | - | -
(No172) | 1.73611 prot_Q96S44 [extracellular] + pmet_HMR_9579 [cytosol] -> ADP [cytosol] + O-phosphoprotamine [cytosol] | several | - | - | -
(No173) | 1.73611 prot_P00540 [extracellular] + pmet_HMR_9579 [cytosol] -> ADP [cytosol] + O-phosphoprotamine [cytosol] | several | - | - | -
(No174) | 1.73611 prot_O95747 [extracellular] + pmet_HMR_9579 [cytosol] -> ADP [cytosol] + O-phosphoprotamine [cytosol] | several | - | - | -
(No175) | 1.73611 prot_Q8IWQ3 [extracellular] + pmet_HMR_9579 [cytosol] -> ADP [cytosol] + O-phosphoprotamine [cytosol] | several | - | - | -
(No176) | 1.73611 prot_Q13535 [extracellular] + pmet_HMR_9579 [cytosol] -> ADP [cytosol] + O-phosphoprotamine [cytosol] | several | - | - | -
(No177) | 1.73611 prot_Q9UBS0 [extracellular] + pmet_HMR_9579 [cytosol] -> ADP [cytosol] + O-phosphoprotamine [cytosol] | several | - | - | -
(No178) | 1.73611 prot_O75385 [extracellular] + pmet_HMR_9579 [cytosol] -> ADP [cytosol] + O-phosphoprotamine [cytosol] | several | - | - | -
(No179) | 1.73611 prot_P51812 [extracellular] + pmet_HMR_9579 [cytosol] -> ADP [cytosol] + O-phosphoprotamine [cytosol] | several | - | - | -
(No180) | 1.73611 prot_Q9BXA6 [extracellular] + pmet_HMR_9579 [cytosol] -> ADP [cytosol] + O-phosphoprotamine [cytosol] | several | - | - | -
(No181) | 1.73611 prot_O75460 [extracellular] + pmet_HMR_9579 [cytosol] -> ADP [cytosol] + O-phosphoprotamine [cytosol] | several | - | - | -
(No182) | 1.73611 prot_O14976 [extracellular] + pmet_HMR_9579 [cytosol] -> ADP [cytosol] + O-phosphoprotamine [cytosol] | several | - | - | -
(No183) | 1.73611 prot_Q96GD4 [extracellular] + pmet_HMR_9579 [cytosol] -> ADP [cytosol] + O-phosphoprotamine [cytosol] | several | - | - | -
(No184) | 1.73611 prot_Q8N752 [extracellular] + pmet_HMR_9579 [cytosol] -> ADP [cytosol] + O-phosphoprotamine [cytosol] | several | - | - | -
(No185) | 1.73611 prot_Q13177 [extracellular] + pmet_HMR_9579 [cytosol] -> ADP [cytosol] + O-phosphoprotamine [cytosol] | several | - | - | -
(No186) | 1.73611 prot_Q6ZMQ8 [extracellular] + pmet_HMR_9579 [cytosol] -> ADP [cytosol] + O-phosphoprotamine [cytosol] | several | - | - | -
(No187) | 1.73611 prot_P53671 [extracellular] + pmet_HMR_9579 [cytosol] -> ADP [cytosol] + O-phosphoprotamine [cytosol] | several | - | - | -
(No188) | 1.73611 prot_P57078 [extracellular] + pmet_HMR_9579 [cytosol] -> ADP [cytosol] + O-phosphoprotamine [cytosol] | several | - | - | -
(No189) | 1.73611 prot_O96017 [extracellular] + pmet_HMR_9579 [cytosol] -> ADP [cytosol] + O-phosphoprotamine [cytosol] | several | - | - | -
(No190) | 1.73611 prot_P51617 [extracellular] + pmet_HMR_9579 [cytosol] -> ADP [cytosol] + O-phosphoprotamine [cytosol] | several | - | - | -
(No191) | 1.73611 prot_Q9UPE1 [extracellular] + pmet_HMR_9579 [cytosol] -> ADP [cytosol] + O-phosphoprotamine [cytosol] | several | - | - | -
(No192) | 1.73611 prot_P11274 [extracellular] + pmet_HMR_9579 [cytosol] -> ADP [cytosol] + O-phosphoprotamine [cytosol] | several | - | - | -
(No193) | 2.13675e-06 prot_P31321 [extracellular] + pmet_HMR_9579 [cytosol] -> ADP [cytosol] + O-phosphoprotamine [cytosol] | several | - | - | -
(No194) | 1.73611 prot_Q52WX2 [extracellular] + pmet_HMR_9579 [cytosol] -> ADP [cytosol] + O-phosphoprotamine [cytosol] | several | - | - | -
(No195) | 1.73611 prot_Q5S007 [extracellular] + pmet_HMR_9579 [cytosol] -> ADP [cytosol] + O-phosphoprotamine [cytosol] | several | - | - | -
(No196) | 1.73611 prot_Q9BXU1 [extracellular] + pmet_HMR_9579 [cytosol] -> ADP [cytosol] + O-phosphoprotamine [cytosol] | several | - | - | -
(No197) | 1.73611 prot_Q99570 [extracellular] + pmet_HMR_9579 [cytosol] -> ADP [cytosol] + O-phosphoprotamine [cytosol] | several | - | - | -
(No198) | 1.73611 prot_Q9BYP7 [extracellular] + pmet_HMR_9579 [cytosol] -> ADP [cytosol] + O-phosphoprotamine [cytosol] | several | - | - | -
(No199) | 1.73611 prot_P53355 [extracellular] + pmet_HMR_9579 [cytosol] -> ADP [cytosol] + O-phosphoprotamine [cytosol] | several | - | - | -
(No200) | 1.73611 prot_Q6P3R8 [extracellular] + pmet_HMR_9579 [cytosol] -> ADP [cytosol] + O-phosphoprotamine [cytosol] | several | - | - | -
(No201) | 1.73611 prot_Q9NWZ3 [extracellular] + pmet_HMR_9579 [cytosol] -> ADP [cytosol] + O-phosphoprotamine [cytosol] | several | - | - | -
(No202) | 1.73611 prot_Q86V86 [extracellular] + pmet_HMR_9579 [cytosol] -> ADP [cytosol] + O-phosphoprotamine [cytosol] | several | - | - | -
(No203) | 1.73611 prot_Q9UKI8 [extracellular] + pmet_HMR_9579 [cytosol] -> ADP [cytosol] + O-phosphoprotamine [cytosol] | several | - | - | -
(No204) | 1.73611 prot_Q9UEW8 [extracellular] + pmet_HMR_9579 [cytosol] -> ADP [cytosol] + O-phosphoprotamine [cytosol] | several | - | - | -
(No205) | 1.73611 prot_Q9Y5S2 [extracellular] + pmet_HMR_9579 [cytosol] -> ADP [cytosol] + O-phosphoprotamine [cytosol] | several | - | - | -
(No206) | 1.73611 prot_P49842 [extracellular] + pmet_HMR_9579 [cytosol] -> ADP [cytosol] + O-phosphoprotamine [cytosol] | several | - | - | -
(No207) | 1.73611 prot_Q96PF2 [extracellular] + pmet_HMR_9579 [cytosol] -> ADP [cytosol] + O-phosphoprotamine [cytosol] | several | - | - | -
(No208) | 1.73611 prot_Q9Y2H1 [extracellular] + pmet_HMR_9579 [cytosol] -> ADP [cytosol] + O-phosphoprotamine [cytosol] | several | - | - | -
(No209) | 1.73611 prot_Q9BXA7 [extracellular] + pmet_HMR_9579 [cytosol] -> ADP [cytosol] + O-phosphoprotamine [cytosol] | several | - | - | -
(No210) | 1.73611 prot_P49674 [extracellular] + pmet_HMR_9579 [cytosol] -> ADP [cytosol] + O-phosphoprotamine [cytosol] | several | - | - | -
(No211) | 5.05051e-06 prot_P0C1S8 [extracellular] + pmet_HMR_9579 [cytosol] -> ADP [cytosol] + O-phosphoprotamine [cytosol] | several | - | - | -
(No212) | 1.73611 prot_P78527 [extracellular] + pmet_HMR_9579 [cytosol] -> ADP [cytosol] + O-phosphoprotamine [cytosol] | several | - | - | -
(No1) | pmet_HMR_9806 [cytosol] + 0.0163399 prot_Q14554 [extracellular] -> GSSG [cytosol] + Insulin-(SH)2 [cytosol] | several | - | - | -
(No2) | pmet_HMR_9806 [cytosol] + 0.0163399 prot_Q15084 [extracellular] -> GSSG [cytosol] + Insulin-(SH)2 [cytosol] | several | - | - | -
(No3) | pmet_HMR_9806 [cytosol] + 0.0163399 prot_P13667 [extracellular] -> GSSG [cytosol] + Insulin-(SH)2 [cytosol] | several | - | - | -
(No4) | pmet_HMR_9806 [cytosol] + 0.0163399 prot_Q96JJ7 [extracellular] -> GSSG [cytosol] + Insulin-(SH)2 [cytosol] | several | - | - | -
(No5) | pmet_HMR_9806 [cytosol] + 0.0163399 prot_P30101 [extracellular] -> GSSG [cytosol] + Insulin-(SH)2 [cytosol] | several | - | - | -
(No6) | 0.0163399 prot_Q13087 [extracellular] + pmet_HMR_9806 [cytosol] -> GSSG [cytosol] + Insulin-(SH)2 [cytosol] | several | - | - | -
(No7) | pmet_HMR_9806 [cytosol] + 0.0163399 prot_P07237 [extracellular] -> GSSG [cytosol] + Insulin-(SH)2 [cytosol] | several | - | - | -
(No1) | 0.000245821 prot_Q99685 [extracellular] + pmet_HMR_0010 [cytosol] -> fatty acid-LD-TG1 pool [cytosol] + glycerol [cytosol] | several | - | - | -
(No2) | 0.000245821 prot_Q8N2K0 [extracellular] + pmet_HMR_0010 [cytosol] -> fatty acid-LD-TG1 pool [cytosol] + glycerol [cytosol] | several | - | - | -
(No3) | 0.000245821 prot_Q9BV23 [extracellular] + pmet_HMR_0010 [cytosol] -> fatty acid-LD-TG1 pool [cytosol] + glycerol [cytosol] | several | - | - | -
(No1) | pmet_HMR_0155 [extracellular] + 6.34196e-06 prot_Q9Y2P4 [extracellular] -> butyrate [cytosol] | several | - | - | -
(No2) | pmet_HMR_0155 [extracellular] + 6.34196e-06 prot_P05413 [extracellular] -> butyrate [cytosol] | several | - | - | -
(No3) | 6.34196e-06 prot_Q6PCB7 [extracellular] + pmet_HMR_0155 [extracellular] -> butyrate [cytosol] | several | - | - | -
(No4) | 6.34196e-06 prot_P16671 [extracellular] + pmet_HMR_0155 [extracellular] -> butyrate [cytosol] | several | - | - | -
(No5) | 6.34196e-06 prot_Q5K4L6 [extracellular] + pmet_HMR_0155 [extracellular] -> butyrate [cytosol] | several | - | - | -
(No6) | pmet_HMR_0155 [extracellular] + 6.34196e-06 prot_P12104 [extracellular] -> butyrate [cytosol] | several | - | - | -
(No7) | 6.34196e-06 prot_P07148 [extracellular] + pmet_HMR_0155 [extracellular] -> butyrate [cytosol] | several | - | - | -
(No8) | pmet_HMR_0155 [extracellular] + 6.34196e-06 prot_O15540 [extracellular] -> butyrate [cytosol] | several | - | - | -
(No9) | pmet_HMR_0155 [extracellular] + 6.34196e-06 prot_Q01469 [extracellular] -> butyrate [cytosol] | several | - | - | -
(No10) | 6.34196e-06 prot_Q6P1M0 [extracellular] + pmet_HMR_0155 [extracellular] -> butyrate [cytosol] | several | - | - | -
(No11) | pmet_HMR_0155 [extracellular] + 6.34196e-06 prot_P51161 [extracellular] -> butyrate [cytosol] | several | - | - | -
(No12) | pmet_HMR_0155 [extracellular] + 6.34196e-06 prot_P15090 [extracellular] -> butyrate [cytosol] | several | - | - | -
(No13) | pmet_HMR_0155 [extracellular] + 6.34196e-06 prot_A6NFH5 [extracellular] -> butyrate [cytosol] | several | - | - | -
(No14) | pmet_HMR_0155 [extracellular] + 6.34196e-06 prot_Q0Z7S8 [extracellular] -> butyrate [cytosol] | several | - | - | -
(No1) | 4.62963e-05 prot_Q9Y2P4 [extracellular] + pmet_HMR_0164 [extracellular] -> valeric acid [cytosol] | several | - | - | -
(No2) | 4.62963e-05 prot_P05413 [extracellular] + pmet_HMR_0164 [extracellular] -> valeric acid [cytosol] | several | - | - | -
(No3) | 4.62963e-05 prot_Q6PCB7 [extracellular] + pmet_HMR_0164 [extracellular] -> valeric acid [cytosol] | several | - | - | -
(No4) | 4.62963e-05 prot_P16671 [extracellular] + pmet_HMR_0164 [extracellular] -> valeric acid [cytosol] | several | - | - | -
(No5) | 4.62963e-05 prot_Q5K4L6 [extracellular] + pmet_HMR_0164 [extracellular] -> valeric acid [cytosol] | several | - | - | -
(No6) | 4.62963e-05 prot_P12104 [extracellular] + pmet_HMR_0164 [extracellular] -> valeric acid [cytosol] | several | - | - | -
(No7) | 4.62963e-05 prot_P07148 [extracellular] + pmet_HMR_0164 [extracellular] -> valeric acid [cytosol] | several | - | - | -
(No8) | 4.62963e-05 prot_O15540 [extracellular] + pmet_HMR_0164 [extracellular] -> valeric acid [cytosol] | several | - | - | -
(No9) | 4.62963e-05 prot_Q01469 [extracellular] + pmet_HMR_0164 [extracellular] -> valeric acid [cytosol] | several | - | - | -
(No10) | 4.62963e-05 prot_Q6P1M0 [extracellular] + pmet_HMR_0164 [extracellular] -> valeric acid [cytosol] | several | - | - | -
(No11) | 4.62963e-05 prot_P51161 [extracellular] + pmet_HMR_0164 [extracellular] -> valeric acid [cytosol] | several | - | - | -
(No12) | 4.62963e-05 prot_P15090 [extracellular] + pmet_HMR_0164 [extracellular] -> valeric acid [cytosol] | several | - | - | -
(No13) | 4.62963e-05 prot_A6NFH5 [extracellular] + pmet_HMR_0164 [extracellular] -> valeric acid [cytosol] | several | - | - | -
(No14) | 4.62963e-05 prot_Q0Z7S8 [extracellular] + pmet_HMR_0164 [extracellular] -> valeric acid [cytosol] | several | - | - | -
(No1) | 4.62963e-05 prot_Q9Y2P4 [extracellular] + pmet_HMR_0167 [extracellular] -> hexanoic acid [cytosol] | several | - | - | -
(No2) | 4.62963e-05 prot_P05413 [extracellular] + pmet_HMR_0167 [extracellular] -> hexanoic acid [cytosol] | several | - | - | -
(No3) | 4.62963e-05 prot_Q6PCB7 [extracellular] + pmet_HMR_0167 [extracellular] -> hexanoic acid [cytosol] | several | - | - | -
(No4) | 4.62963e-05 prot_P16671 [extracellular] + pmet_HMR_0167 [extracellular] -> hexanoic acid [cytosol] | several | - | - | -
(No5) | 4.62963e-05 prot_Q5K4L6 [extracellular] + pmet_HMR_0167 [extracellular] -> hexanoic acid [cytosol] | several | - | - | -
(No6) | 4.62963e-05 prot_P12104 [extracellular] + pmet_HMR_0167 [extracellular] -> hexanoic acid [cytosol] | several | - | - | -
(No7) | 4.62963e-05 prot_P07148 [extracellular] + pmet_HMR_0167 [extracellular] -> hexanoic acid [cytosol] | several | - | - | -
(No8) | 4.62963e-05 prot_O15540 [extracellular] + pmet_HMR_0167 [extracellular] -> hexanoic acid [cytosol] | several | - | - | -
(No9) | 4.62963e-05 prot_Q01469 [extracellular] + pmet_HMR_0167 [extracellular] -> hexanoic acid [cytosol] | several | - | - | -
(No10) | 4.62963e-05 prot_Q6P1M0 [extracellular] + pmet_HMR_0167 [extracellular] -> hexanoic acid [cytosol] | several | - | - | -
(No11) | 4.62963e-05 prot_P51161 [extracellular] + pmet_HMR_0167 [extracellular] -> hexanoic acid [cytosol] | several | - | - | -
(No12) | 4.62963e-05 prot_P15090 [extracellular] + pmet_HMR_0167 [extracellular] -> hexanoic acid [cytosol] | several | - | - | -
(No13) | 4.62963e-05 prot_A6NFH5 [extracellular] + pmet_HMR_0167 [extracellular] -> hexanoic acid [cytosol] | several | - | - | -
(No14) | 4.62963e-05 prot_Q0Z7S8 [extracellular] + pmet_HMR_0167 [extracellular] -> hexanoic acid [cytosol] | several | - | - | -
(No1) | 4.62963e-05 prot_Q9Y2P4 [extracellular] + pmet_HMR_0170 [extracellular] -> heptylic acid [cytosol] | several | - | - | -
(No2) | 4.62963e-05 prot_P05413 [extracellular] + pmet_HMR_0170 [extracellular] -> heptylic acid [cytosol] | several | - | - | -
(No3) | 4.62963e-05 prot_Q6PCB7 [extracellular] + pmet_HMR_0170 [extracellular] -> heptylic acid [cytosol] | several | - | - | -
(No4) | 4.62963e-05 prot_P16671 [extracellular] + pmet_HMR_0170 [extracellular] -> heptylic acid [cytosol] | several | - | - | -
(No5) | 4.62963e-05 prot_Q5K4L6 [extracellular] + pmet_HMR_0170 [extracellular] -> heptylic acid [cytosol] | several | - | - | -
(No6) | 4.62963e-05 prot_P12104 [extracellular] + pmet_HMR_0170 [extracellular] -> heptylic acid [cytosol] | several | - | - | -
(No7) | 4.62963e-05 prot_P07148 [extracellular] + pmet_HMR_0170 [extracellular] -> heptylic acid [cytosol] | several | - | - | -
(No8) | 4.62963e-05 prot_O15540 [extracellular] + pmet_HMR_0170 [extracellular] -> heptylic acid [cytosol] | several | - | - | -
(No9) | 4.62963e-05 prot_Q01469 [extracellular] + pmet_HMR_0170 [extracellular] -> heptylic acid [cytosol] | several | - | - | -
(No10) | 4.62963e-05 prot_Q6P1M0 [extracellular] + pmet_HMR_0170 [extracellular] -> heptylic acid [cytosol] | several | - | - | -
(No11) | 4.62963e-05 prot_P51161 [extracellular] + pmet_HMR_0170 [extracellular] -> heptylic acid [cytosol] | several | - | - | -
(No12) | 4.62963e-05 prot_P15090 [extracellular] + pmet_HMR_0170 [extracellular] -> heptylic acid [cytosol] | several | - | - | -
(No13) | 4.62963e-05 prot_A6NFH5 [extracellular] + pmet_HMR_0170 [extracellular] -> heptylic acid [cytosol] | several | - | - | -
(No14) | 4.62963e-05 prot_Q0Z7S8 [extracellular] + pmet_HMR_0170 [extracellular] -> heptylic acid [cytosol] | several | - | - | -
(No1) | 4.62963e-05 prot_Q9Y2P4 [extracellular] + pmet_HMR_0173 [extracellular] -> octanoic acid [cytosol] | several | - | - | -
(No2) | 4.62963e-05 prot_P05413 [extracellular] + pmet_HMR_0173 [extracellular] -> octanoic acid [cytosol] | several | - | - | -
(No3) | 4.62963e-05 prot_Q6PCB7 [extracellular] + pmet_HMR_0173 [extracellular] -> octanoic acid [cytosol] | several | - | - | -
(No4) | 4.62963e-05 prot_P16671 [extracellular] + pmet_HMR_0173 [extracellular] -> octanoic acid [cytosol] | several | - | - | -
(No5) | 4.62963e-05 prot_Q5K4L6 [extracellular] + pmet_HMR_0173 [extracellular] -> octanoic acid [cytosol] | several | - | - | -
(No6) | 4.62963e-05 prot_P12104 [extracellular] + pmet_HMR_0173 [extracellular] -> octanoic acid [cytosol] | several | - | - | -
(No7) | 4.62963e-05 prot_P07148 [extracellular] + pmet_HMR_0173 [extracellular] -> octanoic acid [cytosol] | several | - | - | -
(No8) | 4.62963e-05 prot_O15540 [extracellular] + pmet_HMR_0173 [extracellular] -> octanoic acid [cytosol] | several | - | - | -
(No9) | 4.62963e-05 prot_Q01469 [extracellular] + pmet_HMR_0173 [extracellular] -> octanoic acid [cytosol] | several | - | - | -
(No10) | 4.62963e-05 prot_Q6P1M0 [extracellular] + pmet_HMR_0173 [extracellular] -> octanoic acid [cytosol] | several | - | - | -
(No11) | 4.62963e-05 prot_P51161 [extracellular] + pmet_HMR_0173 [extracellular] -> octanoic acid [cytosol] | several | - | - | -
(No12) | 4.62963e-05 prot_P15090 [extracellular] + pmet_HMR_0173 [extracellular] -> octanoic acid [cytosol] | several | - | - | -
(No13) | 4.62963e-05 prot_A6NFH5 [extracellular] + pmet_HMR_0173 [extracellular] -> octanoic acid [cytosol] | several | - | - | -
(No14) | 4.62963e-05 prot_Q0Z7S8 [extracellular] + pmet_HMR_0173 [extracellular] -> octanoic acid [cytosol] | several | - | - | -
(No1) | 4.62963e-05 prot_Q9Y2P4 [extracellular] + pmet_HMR_0176 [extracellular] -> nonanoic acid [cytosol] | several | - | - | -
(No2) | 4.62963e-05 prot_P05413 [extracellular] + pmet_HMR_0176 [extracellular] -> nonanoic acid [cytosol] | several | - | - | -
(No3) | 4.62963e-05 prot_Q6PCB7 [extracellular] + pmet_HMR_0176 [extracellular] -> nonanoic acid [cytosol] | several | - | - | -
(No4) | 4.62963e-05 prot_P16671 [extracellular] + pmet_HMR_0176 [extracellular] -> nonanoic acid [cytosol] | several | - | - | -
(No5) | 4.62963e-05 prot_Q5K4L6 [extracellular] + pmet_HMR_0176 [extracellular] -> nonanoic acid [cytosol] | several | - | - | -
(No6) | 4.62963e-05 prot_P12104 [extracellular] + pmet_HMR_0176 [extracellular] -> nonanoic acid [cytosol] | several | - | - | -
(No7) | 4.62963e-05 prot_P07148 [extracellular] + pmet_HMR_0176 [extracellular] -> nonanoic acid [cytosol] | several | - | - | -
(No8) | 4.62963e-05 prot_O15540 [extracellular] + pmet_HMR_0176 [extracellular] -> nonanoic acid [cytosol] | several | - | - | -
(No9) | 4.62963e-05 prot_Q01469 [extracellular] + pmet_HMR_0176 [extracellular] -> nonanoic acid [cytosol] | several | - | - | -
(No10) | 4.62963e-05 prot_Q6P1M0 [extracellular] + pmet_HMR_0176 [extracellular] -> nonanoic acid [cytosol] | several | - | - | -
(No11) | 4.62963e-05 prot_P51161 [extracellular] + pmet_HMR_0176 [extracellular] -> nonanoic acid [cytosol] | several | - | - | -
(No12) | 4.62963e-05 prot_P15090 [extracellular] + pmet_HMR_0176 [extracellular] -> nonanoic acid [cytosol] | several | - | - | -
(No13) | 4.62963e-05 prot_A6NFH5 [extracellular] + pmet_HMR_0176 [extracellular] -> nonanoic acid [cytosol] | several | - | - | -
(No14) | 4.62963e-05 prot_Q0Z7S8 [extracellular] + pmet_HMR_0176 [extracellular] -> nonanoic acid [cytosol] | several | - | - | -
(No1) | 4.62963e-05 prot_Q9Y2P4 [extracellular] + pmet_HMR_0179 [extracellular] -> decanoic acid [cytosol] | several | - | - | -
(No2) | 4.62963e-05 prot_P05413 [extracellular] + pmet_HMR_0179 [extracellular] -> decanoic acid [cytosol] | several | - | - | -
(No3) | 4.62963e-05 prot_Q6PCB7 [extracellular] + pmet_HMR_0179 [extracellular] -> decanoic acid [cytosol] | several | - | - | -
(No4) | 4.62963e-05 prot_P16671 [extracellular] + pmet_HMR_0179 [extracellular] -> decanoic acid [cytosol] | several | - | - | -
(No5) | 4.62963e-05 prot_Q5K4L6 [extracellular] + pmet_HMR_0179 [extracellular] -> decanoic acid [cytosol] | several | - | - | -
(No6) | 4.62963e-05 prot_P12104 [extracellular] + pmet_HMR_0179 [extracellular] -> decanoic acid [cytosol] | several | - | - | -
(No7) | 4.62963e-05 prot_P07148 [extracellular] + pmet_HMR_0179 [extracellular] -> decanoic acid [cytosol] | several | - | - | -
(No8) | 4.62963e-05 prot_O15540 [extracellular] + pmet_HMR_0179 [extracellular] -> decanoic acid [cytosol] | several | - | - | -
(No9) | 4.62963e-05 prot_Q01469 [extracellular] + pmet_HMR_0179 [extracellular] -> decanoic acid [cytosol] | several | - | - | -
(No10) | 4.62963e-05 prot_Q6P1M0 [extracellular] + pmet_HMR_0179 [extracellular] -> decanoic acid [cytosol] | several | - | - | -
(No11) | 4.62963e-05 prot_P51161 [extracellular] + pmet_HMR_0179 [extracellular] -> decanoic acid [cytosol] | several | - | - | -
(No12) | 4.62963e-05 prot_P15090 [extracellular] + pmet_HMR_0179 [extracellular] -> decanoic acid [cytosol] | several | - | - | -
(No13) | 4.62963e-05 prot_A6NFH5 [extracellular] + pmet_HMR_0179 [extracellular] -> decanoic acid [cytosol] | several | - | - | -
(No14) | 4.62963e-05 prot_Q0Z7S8 [extracellular] + pmet_HMR_0179 [extracellular] -> decanoic acid [cytosol] | several | - | - | -
(No1) | 4.62963e-05 prot_Q9Y2P4 [extracellular] + pmet_HMR_0183 [extracellular] -> undecylic acid [cytosol] | several | - | - | -
(No2) | 4.62963e-05 prot_P05413 [extracellular] + pmet_HMR_0183 [extracellular] -> undecylic acid [cytosol] | several | - | - | -
(No3) | 4.62963e-05 prot_Q6PCB7 [extracellular] + pmet_HMR_0183 [extracellular] -> undecylic acid [cytosol] | several | - | - | -
(No4) | 4.62963e-05 prot_P16671 [extracellular] + pmet_HMR_0183 [extracellular] -> undecylic acid [cytosol] | several | - | - | -
(No5) | 4.62963e-05 prot_Q5K4L6 [extracellular] + pmet_HMR_0183 [extracellular] -> undecylic acid [cytosol] | several | - | - | -
(No6) | 4.62963e-05 prot_P12104 [extracellular] + pmet_HMR_0183 [extracellular] -> undecylic acid [cytosol] | several | - | - | -
(No7) | 4.62963e-05 prot_P07148 [extracellular] + pmet_HMR_0183 [extracellular] -> undecylic acid [cytosol] | several | - | - | -
(No8) | 4.62963e-05 prot_O15540 [extracellular] + pmet_HMR_0183 [extracellular] -> undecylic acid [cytosol] | several | - | - | -
(No9) | 4.62963e-05 prot_Q01469 [extracellular] + pmet_HMR_0183 [extracellular] -> undecylic acid [cytosol] | several | - | - | -
(No10) | 4.62963e-05 prot_Q6P1M0 [extracellular] + pmet_HMR_0183 [extracellular] -> undecylic acid [cytosol] | several | - | - | -
(No11) | 4.62963e-05 prot_P51161 [extracellular] + pmet_HMR_0183 [extracellular] -> undecylic acid [cytosol] | several | - | - | -
(No12) | 4.62963e-05 prot_P15090 [extracellular] + pmet_HMR_0183 [extracellular] -> undecylic acid [cytosol] | several | - | - | -
(No13) | 4.62963e-05 prot_A6NFH5 [extracellular] + pmet_HMR_0183 [extracellular] -> undecylic acid [cytosol] | several | - | - | -
(No14) | 4.62963e-05 prot_Q0Z7S8 [extracellular] + pmet_HMR_0183 [extracellular] -> undecylic acid [cytosol] | several | - | - | -
(No1) | 4.62963e-05 prot_Q9Y2P4 [extracellular] + pmet_HMR_0187 [extracellular] -> lauric acid [cytosol] | several | - | - | -
(No2) | 4.62963e-05 prot_P05413 [extracellular] + pmet_HMR_0187 [extracellular] -> lauric acid [cytosol] | several | - | - | -
(No3) | 4.62963e-05 prot_Q6PCB7 [extracellular] + pmet_HMR_0187 [extracellular] -> lauric acid [cytosol] | several | - | - | -
(No4) | 4.62963e-05 prot_P16671 [extracellular] + pmet_HMR_0187 [extracellular] -> lauric acid [cytosol] | several | - | - | -
(No5) | 4.62963e-05 prot_Q5K4L6 [extracellular] + pmet_HMR_0187 [extracellular] -> lauric acid [cytosol] | several | - | - | -
(No6) | 4.62963e-05 prot_P12104 [extracellular] + pmet_HMR_0187 [extracellular] -> lauric acid [cytosol] | several | - | - | -
(No7) | 4.62963e-05 prot_P07148 [extracellular] + pmet_HMR_0187 [extracellular] -> lauric acid [cytosol] | several | - | - | -
(No8) | 4.62963e-05 prot_O15540 [extracellular] + pmet_HMR_0187 [extracellular] -> lauric acid [cytosol] | several | - | - | -
(No9) | 4.62963e-05 prot_Q01469 [extracellular] + pmet_HMR_0187 [extracellular] -> lauric acid [cytosol] | several | - | - | -
(No10) | 4.62963e-05 prot_Q6P1M0 [extracellular] + pmet_HMR_0187 [extracellular] -> lauric acid [cytosol] | several | - | - | -
(No11) | 4.62963e-05 prot_P51161 [extracellular] + pmet_HMR_0187 [extracellular] -> lauric acid [cytosol] | several | - | - | -
(No12) | 4.62963e-05 prot_P15090 [extracellular] + pmet_HMR_0187 [extracellular] -> lauric acid [cytosol] | several | - | - | -
(No13) | 4.62963e-05 prot_A6NFH5 [extracellular] + pmet_HMR_0187 [extracellular] -> lauric acid [cytosol] | several | - | - | -

Subsystem: Transport